One subsystem of blankName (saracardoso/Metabolic_Models), a genome-scale metabolic model of Homo sapiens: 24 reactions and 13 genes.

- 1827 ATP + 13 glycyl-tRNA(gly) + 1828 H2O + 63 L-alanyl-tRNA(ala) + 27 L-arginyl-tRNA(arg) + 17 L-asparaginyl-tRNA(asn) + 36 L-aspartyl-tRNA(asp) + 35 L-cysteinyl-tRNA(cys) + 20 L-glutaminyl-tRNA(gln) + 62 L-glutamyl-tRNA(glu) + 16 L-histidyl-tRNA(his) + 9 L-isoleucyl-tRNA(ile) + 64 L-leucyl-tRNA(leu) + 60 L-lysyl-tRNA(lys) + 7 L-methionyl-tRNA(met) + 35 L-phenylalanyl-tRNA(phe) + 24 L-prolyl-tRNA(pro) + 28 L-seryl-tRNA(ser) + 29 L-threonyl-tRNA(thr) + 2 L-tryptophanyl-tRNA(trp) + 19 L-tyrosyl-tRNA(tyr) + 43 L-valyl-tRNA(val) => 1827 ADP + albumin + 2425 H+ + 1827 Pi + 63 tRNA(ala) + 27 tRNA(arg) + 17 tRNA(asn) + 36 tRNA(asp) + 35 tRNA(cys) + 20 tRNA(gln) + 62 tRNA(glu) + 13 tRNA(gly) + 16 tRNA(his) + 9 tRNA(ile) + 64 tRNA(leu) + 60 tRNA(lys) + 7 tRNA(met) + 35 tRNA(phe) + 24 tRNA(pro) + 28 tRNA(ser) + 29 tRNA(thr) + 2 tRNA(trp) + 19 tRNA(tyr) + 43 tRNA(val) in the cytosol. MAR05151, encoded by ALB. Closed in the default model.
- 1269 ATP + 16 glycyl-tRNA(gly) + 1270 H2O + 34 L-alanyl-tRNA(ala) + 16 L-arginyl-tRNA(arg) + 19 L-asparaginyl-tRNA(asn) + 25 L-aspartyl-tRNA(asp) + 3 L-cysteinyl-tRNA(cys) + 17 L-glutaminyl-tRNA(gln) + 29 L-glutamyl-tRNA(glu) + 9 L-histidyl-tRNA(his) + 20 L-isoleucyl-tRNA(ile) + 59 L-leucyl-tRNA(leu) + 26 L-lysyl-tRNA(lys) + 14 L-methionyl-tRNA(met) + 25 L-phenylalanyl-tRNA(phe) + 16 L-prolyl-tRNA(pro) + 30 L-seryl-tRNA(ser) + 29 L-threonyl-tRNA(thr) + 3 L-tryptophanyl-tRNA(trp) + 9 L-tyrosyl-tRNA(tyr) + 24 L-valyl-tRNA(val) => 1269 ADP + antichymotrypsin + 1680 H+ + 1269 Pi + 34 tRNA(ala) + 16 tRNA(arg) + 19 tRNA(asn) + 25 tRNA(asp) + 3 tRNA(cys) + 17 tRNA(gln) + 29 tRNA(glu) + 16 tRNA(gly) + 9 tRNA(his) + 20 tRNA(ile) + 59 tRNA(leu) + 26 tRNA(lys) + 14 tRNA(met) + 25 tRNA(phe) + 16 tRNA(pro) + 30 tRNA(ser) + 29 tRNA(thr) + 3 tRNA(trp) + 9 tRNA(tyr) + 24 tRNA(val) in the cytosol. MAR05152, encoded by SERPINA3. Closed in the default model.
- 1254 ATP + 24 glycyl-tRNA(gly) + 1255 H2O + 26 L-alanyl-tRNA(ala) + 7 L-arginyl-tRNA(arg) + 19 L-asparaginyl-tRNA(asn) + 24 L-aspartyl-tRNA(asp) + 3 L-cysteinyl-tRNA(cys) + 18 L-glutaminyl-tRNA(gln) + 32 L-glutamyl-tRNA(glu) + 13 L-histidyl-tRNA(his) + 20 L-isoleucyl-tRNA(ile) + 51 L-leucyl-tRNA(leu) + 34 L-lysyl-tRNA(lys) + 10 L-methionyl-tRNA(met) + 27 L-phenylalanyl-tRNA(phe) + 19 L-prolyl-tRNA(pro) + 25 L-seryl-tRNA(ser) + 30 L-threonyl-tRNA(thr) + 3 L-tryptophanyl-tRNA(trp) + 6 L-tyrosyl-tRNA(tyr) + 27 L-valyl-tRNA(val) => 1254 ADP + antitrypsin + 1657 H+ + 1254 Pi + 26 tRNA(ala) + 7 tRNA(arg) + 19 tRNA(asn) + 24 tRNA(asp) + 3 tRNA(cys) + 18 tRNA(gln) + 32 tRNA(glu) + 24 tRNA(gly) + 13 tRNA(his) + 20 tRNA(ile) + 51 tRNA(leu) + 34 tRNA(lys) + 10 tRNA(met) + 27 tRNA(phe) + 19 tRNA(pro) + 25 tRNA(ser) + 30 tRNA(thr) + 3 tRNA(trp) + 6 tRNA(tyr) + 27 tRNA(val) in the cytosol. MAR05153, encoded by SERPINA1. Closed in the default model.
- 13683 ATP + 207 glycyl-tRNA(gly) + 13684 H2O + 275 L-alanyl-tRNA(ala) + 150 L-arginyl-tRNA(arg) + 247 L-asparaginyl-tRNA(asn) + 233 L-aspartyl-tRNA(asp) + 25 L-cysteinyl-tRNA(cys) + 230 L-glutaminyl-tRNA(gln) + 298 L-glutamyl-tRNA(glu) + 115 L-histidyl-tRNA(his) + 285 L-isoleucyl-tRNA(ile) + 533 L-leucyl-tRNA(leu) + 357 L-lysyl-tRNA(lys) + 79 L-methionyl-tRNA(met) + 224 L-phenylalanyl-tRNA(phe) + 171 L-prolyl-tRNA(pro) + 392 L-seryl-tRNA(ser) + 300 L-threonyl-tRNA(thr) + 37 L-tryptophanyl-tRNA(trp) + 151 L-tyrosyl-tRNA(tyr) + 252 L-valyl-tRNA(val) => 13683 ADP + apoB100 + 18220 H+ + 13683 Pi + 275 tRNA(ala) + 150 tRNA(arg) + 247 tRNA(asn) + 233 tRNA(asp) + 25 tRNA(cys) + 230 tRNA(gln) + 298 tRNA(glu) + 207 tRNA(gly) + 115 tRNA(his) + 285 tRNA(ile) + 533 tRNA(leu) + 357 tRNA(lys) + 79 tRNA(met) + 224 tRNA(phe) + 171 tRNA(pro) + 392 tRNA(ser) + 300 tRNA(thr) + 37 tRNA(trp) + 151 tRNA(tyr) + 252 tRNA(val) in the cytosol. MAR05154, encoded by APOB. Closed in the default model.
- 372 ATP + 6 glycyl-tRNA(gly) + 373 H2O + 11 L-alanyl-tRNA(ala) + 9 L-arginyl-tRNA(arg) + L-asparaginyl-tRNA(asn) + 8 L-aspartyl-tRNA(asp) + 2 L-cysteinyl-tRNA(cys) + 7 L-glutaminyl-tRNA(gln) + 5 L-glutamyl-tRNA(glu) + L-histidyl-tRNA(his) + 4 L-isoleucyl-tRNA(ile) + 20 L-leucyl-tRNA(leu) + 4 L-lysyl-tRNA(lys) + 5 L-methionyl-tRNA(met) + 3 L-phenylalanyl-tRNA(phe) + 9 L-prolyl-tRNA(pro) + 8 L-seryl-tRNA(ser) + 6 L-threonyl-tRNA(thr) + 4 L-tyrosyl-tRNA(tyr) + 11 L-valyl-tRNA(val) => 372 ADP + apo-[ACP] + 496 H+ + 372 Pi + 11 tRNA(ala) + 9 tRNA(arg) + tRNA(asn) + 8 tRNA(asp) + 2 tRNA(cys) + 7 tRNA(gln) + 5 tRNA(glu) + 6 tRNA(gly) + tRNA(his) + 4 tRNA(ile) + 20 tRNA(leu) + 4 tRNA(lys) + 5 tRNA(met) + 3 tRNA(phe) + 9 tRNA(pro) + 8 tRNA(ser) + 6 tRNA(thr) + 4 tRNA(tyr) + 11 tRNA(val) in the cytosol. MAR05155, no gene assigned. Closed in the default model.
- 261 ATP + 3 glycyl-tRNA(gly) + 262 H2O + 3 L-alanyl-tRNA(ala) + L-arginyl-tRNA(arg) + L-asparaginyl-tRNA(asn) + 13 L-aspartyl-tRNA(asp) + L-cysteinyl-tRNA(cys) + 3 L-glutaminyl-tRNA(gln) + 9 L-glutamyl-tRNA(glu) + L-histidyl-tRNA(his) + 8 L-isoleucyl-tRNA(ile) + 10 L-leucyl-tRNA(leu) + 7 L-lysyl-tRNA(lys) + 5 L-methionyl-tRNA(met) + 3 L-phenylalanyl-tRNA(phe) + 5 L-prolyl-tRNA(pro) + 3 L-seryl-tRNA(ser) + L-threonyl-tRNA(thr) + 4 L-tyrosyl-tRNA(tyr) + 6 L-valyl-tRNA(val) => 261 ADP + 334 H+ + mitoApo-[ACP] + 261 Pi + 3 tRNA(ala) + tRNA(arg) + tRNA(asn) + 13 tRNA(asp) + tRNA(cys) + 3 tRNA(gln) + 9 tRNA(glu) + 3 tRNA(gly) + tRNA(his) + 8 tRNA(ile) + 10 tRNA(leu) + 7 tRNA(lys) + 5 tRNA(met) + 3 tRNA(phe) + 5 tRNA(pro) + 3 tRNA(ser) + tRNA(thr) + 4 tRNA(tyr) + 6 tRNA(val) in the cytosol. MAR05156, no gene assigned. Closed in the default model.
- 249 ATP + 3 glycyl-tRNA(gly) + 250 H2O + 5 L-alanyl-tRNA(ala) + 4 L-arginyl-tRNA(arg) + L-asparaginyl-tRNA(asn) + 4 L-aspartyl-tRNA(asp) + 3 L-glutaminyl-tRNA(gln) + 8 L-glutamyl-tRNA(glu) + 4 L-isoleucyl-tRNA(ile) + 12 L-leucyl-tRNA(leu) + 9 L-lysyl-tRNA(lys) + 2 L-methionyl-tRNA(met) + 4 L-phenylalanyl-tRNA(phe) + 4 L-prolyl-tRNA(pro) + 9 L-seryl-tRNA(ser) + 3 L-threonyl-tRNA(thr) + L-tryptophanyl-tRNA(trp) + 7 L-valyl-tRNA(val) => 249 ADP + apoC1 + 333 H+ + 249 Pi + 5 tRNA(ala) + 4 tRNA(arg) + tRNA(asn) + 4 tRNA(asp) + 3 tRNA(gln) + 8 tRNA(glu) + 3 tRNA(gly) + 4 tRNA(ile) + 12 tRNA(leu) + 9 tRNA(lys) + 2 tRNA(met) + 4 tRNA(phe) + 4 tRNA(pro) + 9 tRNA(ser) + 3 tRNA(thr) + tRNA(trp) + 7 tRNA(val) in the cytosol. MAR05157, encoded by APOC1. Closed in the default model.
- 303 ATP + 5 glycyl-tRNA(gly) + 304 H2O + 7 L-alanyl-tRNA(ala) + 2 L-arginyl-tRNA(arg) + L-asparaginyl-tRNA(asn) + 4 L-aspartyl-tRNA(asp) + 8 L-glutaminyl-tRNA(gln) + 8 L-glutamyl-tRNA(glu) + L-isoleucyl-tRNA(ile) + 15 L-leucyl-tRNA(leu) + 6 L-lysyl-tRNA(lys) + 3 L-methionyl-tRNA(met) + 4 L-phenylalanyl-tRNA(phe) + 5 L-prolyl-tRNA(pro) + 9 L-seryl-tRNA(ser) + 10 L-threonyl-tRNA(thr) + L-tryptophanyl-tRNA(trp) + 5 L-tyrosyl-tRNA(tyr) + 7 L-valyl-tRNA(val) => 303 ADP + apoC2 + 400 H+ + 303 Pi + 7 tRNA(ala) + 2 tRNA(arg) + tRNA(asn) + 4 tRNA(asp) + 8 tRNA(gln) + 8 tRNA(glu) + 5 tRNA(gly) + tRNA(ile) + 15 tRNA(leu) + 6 tRNA(lys) + 3 tRNA(met) + 4 tRNA(phe) + 5 tRNA(pro) + 9 tRNA(ser) + 10 tRNA(thr) + tRNA(trp) + 5 tRNA(tyr) + 7 tRNA(val) in the cytosol. MAR05158, encoded by APOC2. Closed in the default model.
- 297 ATP + 3 glycyl-tRNA(gly) + 298 H2O + 15 L-alanyl-tRNA(ala) + 4 L-arginyl-tRNA(arg) + 7 L-aspartyl-tRNA(asp) + 6 L-glutaminyl-tRNA(gln) + 5 L-glutamyl-tRNA(glu) + L-histidyl-tRNA(his) + 11 L-leucyl-tRNA(leu) + 6 L-lysyl-tRNA(lys) + 3 L-methionyl-tRNA(met) + 4 L-phenylalanyl-tRNA(phe) + 3 L-prolyl-tRNA(pro) + 12 L-seryl-tRNA(ser) + 5 L-threonyl-tRNA(thr) + 3 L-tryptophanyl-tRNA(trp) + 2 L-tyrosyl-tRNA(tyr) + 9 L-valyl-tRNA(val) => 297 ADP + apoC3 + 394 H+ + 297 Pi + 15 tRNA(ala) + 4 tRNA(arg) + 7 tRNA(asp) + 6 tRNA(gln) + 5 tRNA(glu) + 3 tRNA(gly) + tRNA(his) + 11 tRNA(leu) + 6 tRNA(lys) + 3 tRNA(met) + 4 tRNA(phe) + 3 tRNA(pro) + 12 tRNA(ser) + 5 tRNA(thr) + 3 tRNA(trp) + 2 tRNA(tyr) + 9 tRNA(val) in the cytosol. MAR05159, encoded by APOC3. Closed in the default model.
- 8022 ATP + 262 glycyl-tRNA(gly) + 8023 H2O + 134 L-alanyl-tRNA(ala) + 134 L-arginyl-tRNA(arg) + 138 L-asparaginyl-tRNA(asn) + 176 L-aspartyl-tRNA(asp) + 48 L-cysteinyl-tRNA(cys) + 110 L-glutaminyl-tRNA(gln) + 186 L-glutamyl-tRNA(glu) + 62 L-histidyl-tRNA(his) + 104 L-isoleucyl-tRNA(ile) + 166 L-leucyl-tRNA(leu) + 154 L-lysyl-tRNA(lys) + 48 L-methionyl-tRNA(met) + 98 L-phenylalanyl-tRNA(phe) + 114 L-prolyl-tRNA(pro) + 278 L-seryl-tRNA(ser) + 182 L-threonyl-tRNA(thr) + 60 L-tryptophanyl-tRNA(trp) + 98 L-tyrosyl-tRNA(tyr) + 122 L-valyl-tRNA(val) => 8022 ADP + fibrinogen + 10622 H+ + 8022 Pi + 134 tRNA(ala) + 134 tRNA(arg) + 138 tRNA(asn) + 176 tRNA(asp) + 48 tRNA(cys) + 110 tRNA(gln) + 186 tRNA(glu) + 262 tRNA(gly) + 62 tRNA(his) + 104 tRNA(ile) + 166 tRNA(leu) + 154 tRNA(lys) + 48 tRNA(met) + 98 tRNA(phe) + 114 tRNA(pro) + 278 tRNA(ser) + 182 tRNA(thr) + 60 tRNA(trp) + 98 tRNA(tyr) + 122 tRNA(val) in the cytosol. MAR05160, encoded by FGA. Closed in the default model.
- 1218 ATP + 31 glycyl-tRNA(gly) + 1219 H2O + 30 L-alanyl-tRNA(ala) + 9 L-arginyl-tRNA(arg) + 21 L-asparaginyl-tRNA(asn) + 25 L-aspartyl-tRNA(asp) + 12 L-cysteinyl-tRNA(cys) + 17 L-glutaminyl-tRNA(gln) + 25 L-glutamyl-tRNA(glu) + 13 L-histidyl-tRNA(his) + 18 L-isoleucyl-tRNA(ile) + 31 L-leucyl-tRNA(leu) + 35 L-lysyl-tRNA(lys) + 5 L-methionyl-tRNA(met) + 8 L-phenylalanyl-tRNA(phe) + 21 L-prolyl-tRNA(pro) + 18 L-seryl-tRNA(ser) + 22 L-threonyl-tRNA(thr) + 8 L-tryptophanyl-tRNA(trp) + 21 L-tyrosyl-tRNA(tyr) + 36 L-valyl-tRNA(val) => 1218 ADP + 1618 H+ + haptoglobin + 1218 Pi + 30 tRNA(ala) + 9 tRNA(arg) + 21 tRNA(asn) + 25 tRNA(asp) + 12 tRNA(cys) + 17 tRNA(gln) + 25 tRNA(glu) + 31 tRNA(gly) + 13 tRNA(his) + 18 tRNA(ile) + 31 tRNA(leu) + 35 tRNA(lys) + 5 tRNA(met) + 8 tRNA(phe) + 21 tRNA(pro) + 18 tRNA(ser) + 22 tRNA(thr) + 8 tRNA(trp) + 21 tRNA(tyr) + 36 tRNA(val) in the cytosol. MAR05161, no gene assigned. Closed in the default model.
- 2430 ATP + 62 glycyl-tRNA(gly) + 2431 H2O + 37 L-alanyl-tRNA(ala) + 42 L-arginyl-tRNA(arg) + 40 L-asparaginyl-tRNA(asn) + 36 L-aspartyl-tRNA(asp) + 48 L-cysteinyl-tRNA(cys) + 31 L-glutaminyl-tRNA(gln) + 56 L-glutamyl-tRNA(glu) + 24 L-histidyl-tRNA(his) + 22 L-isoleucyl-tRNA(ile) + 48 L-leucyl-tRNA(leu) + 49 L-lysyl-tRNA(lys) + 11 L-methionyl-tRNA(met) + 21 L-phenylalanyl-tRNA(phe) + 69 L-prolyl-tRNA(pro) + 56 L-seryl-tRNA(ser) + 61 L-threonyl-tRNA(thr) + 19 L-tryptophanyl-tRNA(trp) + 30 L-tyrosyl-tRNA(tyr) + 48 L-valyl-tRNA(val) => 2430 ADP + 3239 H+ + 2430 Pi + plasminogen + 37 tRNA(ala) + 42 tRNA(arg) + 40 tRNA(asn) + 36 tRNA(asp) + 48 tRNA(cys) + 31 tRNA(gln) + 56 tRNA(glu) + 62 tRNA(gly) + 24 tRNA(his) + 22 tRNA(ile) + 48 tRNA(leu) + 49 tRNA(lys) + 11 tRNA(met) + 21 tRNA(phe) + 69 tRNA(pro) + 56 tRNA(ser) + 61 tRNA(thr) + 19 tRNA(trp) + 30 tRNA(tyr) + 48 tRNA(val) in the cytosol. MAR05162, encoded by PLG. Closed in the default model.
- 1866 ATP + 49 glycyl-tRNA(gly) + 1867 H2O + 42 L-alanyl-tRNA(ala) + 44 L-arginyl-tRNA(arg) + 25 L-asparaginyl-tRNA(asn) + 35 L-aspartyl-tRNA(asp) + 26 L-cysteinyl-tRNA(cys) + 26 L-glutaminyl-tRNA(gln) + 51 L-glutamyl-tRNA(glu) + 13 L-histidyl-tRNA(his) + 22 L-isoleucyl-tRNA(ile) + 51 L-leucyl-tRNA(leu) + 29 L-lysyl-tRNA(lys) + 9 L-methionyl-tRNA(met) + 21 L-phenylalanyl-tRNA(phe) + 33 L-prolyl-tRNA(pro) + 38 L-seryl-tRNA(ser) + 36 L-threonyl-tRNA(thr) + 14 L-tryptophanyl-tRNA(trp) + 21 L-tyrosyl-tRNA(tyr) + 37 L-valyl-tRNA(val) => 1866 ADP + 2475 H+ + 1866 Pi + prothrombin + 42 tRNA(ala) + 44 tRNA(arg) + 25 tRNA(asn) + 35 tRNA(asp) + 26 tRNA(cys) + 26 tRNA(gln) + 51 tRNA(glu) + 49 tRNA(gly) + 13 tRNA(his) + 22 tRNA(ile) + 51 tRNA(leu) + 29 tRNA(lys) + 9 tRNA(met) + 21 tRNA(phe) + 33 tRNA(pro) + 38 tRNA(ser) + 36 tRNA(thr) + 14 tRNA(trp) + 21 tRNA(tyr) + 37 tRNA(val) in the cytosol. MAR05163, encoded by F2. Closed in the default model.
- 2094 ATP + 52 glycyl-tRNA(gly) + 2095 H2O + 61 L-alanyl-tRNA(ala) + 27 L-arginyl-tRNA(arg) + 34 L-asparaginyl-tRNA(asn) + 45 L-aspartyl-tRNA(asp) + 40 L-cysteinyl-tRNA(cys) + 17 L-glutaminyl-tRNA(gln) + 42 L-glutamyl-tRNA(glu) + 19 L-histidyl-tRNA(his) + 15 L-isoleucyl-tRNA(ile) + 65 L-leucyl-tRNA(leu) + 58 L-lysyl-tRNA(lys) + 10 L-methionyl-tRNA(met) + 28 L-phenylalanyl-tRNA(phe) + 32 L-prolyl-tRNA(pro) + 41 L-seryl-tRNA(ser) + 30 L-threonyl-tRNA(thr) + 8 L-tryptophanyl-tRNA(trp) + 26 L-tyrosyl-tRNA(tyr) + 48 L-valyl-tRNA(val) => MAM00186c + 2094 ADP + 2790 H+ + 2094 Pi + 61 tRNA(ala) + 27 tRNA(arg) + 34 tRNA(asn) + 45 tRNA(asp) + 40 tRNA(cys) + 17 tRNA(gln) + 42 tRNA(glu) + 52 tRNA(gly) + 19 tRNA(his) + 15 tRNA(ile) + 65 tRNA(leu) + 58 tRNA(lys) + 10 tRNA(met) + 28 tRNA(phe) + 32 tRNA(pro) + 41 tRNA(ser) + 30 tRNA(thr) + 8 tRNA(trp) + 26 tRNA(tyr) + 48 tRNA(val) in the cytosol. MAR05164, encoded by TFRC.
- 951 ATP + 18 glycyl-tRNA(gly) + 952 H2O + 39 L-alanyl-tRNA(ala) + 34 L-arginyl-tRNA(arg) + L-asparaginyl-tRNA(asn) + 11 L-aspartyl-tRNA(asp) + 2 L-cysteinyl-tRNA(cys) + 32 L-glutaminyl-tRNA(gln) + 40 L-glutamyl-tRNA(glu) + 2 L-histidyl-tRNA(his) + 2 L-isoleucyl-tRNA(ile) + 41 L-leucyl-tRNA(leu) + 13 L-lysyl-tRNA(lys) + 8 L-methionyl-tRNA(met) + 4 L-phenylalanyl-tRNA(phe) + 8 L-prolyl-tRNA(pro) + 14 L-seryl-tRNA(ser) + 12 L-threonyl-tRNA(thr) + 8 L-tryptophanyl-tRNA(trp) + 4 L-tyrosyl-tRNA(tyr) + 24 L-valyl-tRNA(val) => 951 ADP + apoE + 1264 H+ + 951 Pi + 39 tRNA(ala) + 34 tRNA(arg) + tRNA(asn) + 11 tRNA(asp) + 2 tRNA(cys) + 32 tRNA(gln) + 40 tRNA(glu) + 18 tRNA(gly) + 2 tRNA(his) + 2 tRNA(ile) + 41 tRNA(leu) + 13 tRNA(lys) + 8 tRNA(met) + 4 tRNA(phe) + 8 tRNA(pro) + 14 tRNA(ser) + 12 tRNA(thr) + 8 tRNA(trp) + 4 tRNA(tyr) + 24 tRNA(val) in the cytosol. MAR05165, encoded by APOE.
- 801 ATP + 11 glycyl-tRNA(gly) + 802 H2O + 23 L-alanyl-tRNA(ala) + 17 L-arginyl-tRNA(arg) + 5 L-asparaginyl-tRNA(asn) + 16 L-aspartyl-tRNA(asp) + 19 L-glutaminyl-tRNA(gln) + 30 L-glutamyl-tRNA(glu) + 6 L-histidyl-tRNA(his) + 41 L-leucyl-tRNA(leu) + 22 L-lysyl-tRNA(lys) + 4 L-methionyl-tRNA(met) + 8 L-phenylalanyl-tRNA(phe) + 10 L-prolyl-tRNA(pro) + 16 L-seryl-tRNA(ser) + 12 L-threonyl-tRNA(thr) + 5 L-tryptophanyl-tRNA(trp) + 7 L-tyrosyl-tRNA(tyr) + 15 L-valyl-tRNA(val) => 801 ADP + apoA1 + 1061 H+ + 801 Pi + 23 tRNA(ala) + 17 tRNA(arg) + 5 tRNA(asn) + 16 tRNA(asp) + 19 tRNA(gln) + 30 tRNA(glu) + 11 tRNA(gly) + 6 tRNA(his) + 41 tRNA(leu) + 22 tRNA(lys) + 4 tRNA(met) + 8 tRNA(phe) + 10 tRNA(pro) + 16 tRNA(ser) + 12 tRNA(thr) + 5 tRNA(trp) + 7 tRNA(tyr) + 15 tRNA(val) in the cytosol. MAR05166 (EC 3.4.24.19), encoded by BMP1. Closed in the default model.
- 315 ATP + 5 glycyl-tRNA(gly) + 316 H2O + 8 L-alanyl-tRNA(ala) + 3 L-asparaginyl-tRNA(asn) + 7 L-aspartyl-tRNA(asp) + 5 L-cysteinyl-tRNA(cys) + 5 L-glutaminyl-tRNA(gln) + 10 L-glutamyl-tRNA(glu) + L-histidyl-tRNA(his) + 4 L-isoleucyl-tRNA(ile) + 6 L-leucyl-tRNA(leu) + 12 L-lysyl-tRNA(lys) + 3 L-methionyl-tRNA(met) + 9 L-phenylalanyl-tRNA(phe) + 3 L-prolyl-tRNA(pro) + 7 L-seryl-tRNA(ser) + 4 L-threonyl-tRNA(thr) + L-tryptophanyl-tRNA(trp) + L-tyrosyl-tRNA(tyr) + 11 L-valyl-tRNA(val) => 315 ADP + 415 H+ + 315 Pi + thioredoxin + 8 tRNA(ala) + 3 tRNA(asn) + 7 tRNA(asp) + 5 tRNA(cys) + 5 tRNA(gln) + 10 tRNA(glu) + 5 tRNA(gly) + tRNA(his) + 4 tRNA(ile) + 6 tRNA(leu) + 12 tRNA(lys) + 3 tRNA(met) + 9 tRNA(phe) + 3 tRNA(pro) + 7 tRNA(ser) + 4 tRNA(thr) + tRNA(trp) + tRNA(tyr) + 11 tRNA(val) in the cytosol. MAR05167, no gene assigned. PMID 14702039, 15164053, 16097034, 1874447, 1998498, 2176490, 2785919, 3170595. Closed in the default model.
- 498 ATP + 10 glycyl-tRNA(gly) + 499 H2O + 11 L-alanyl-tRNA(ala) + 9 L-arginyl-tRNA(arg) + 4 L-asparaginyl-tRNA(asn) + 12 L-aspartyl-tRNA(asp) + 3 L-cysteinyl-tRNA(cys) + 10 L-glutaminyl-tRNA(gln) + 6 L-glutamyl-tRNA(glu) + 3 L-histidyl-tRNA(his) + 9 L-isoleucyl-tRNA(ile) + 15 L-leucyl-tRNA(leu) + 11 L-lysyl-tRNA(lys) + 4 L-methionyl-tRNA(met) + 6 L-phenylalanyl-tRNA(phe) + 12 L-prolyl-tRNA(pro) + 8 L-seryl-tRNA(ser) + 12 L-threonyl-tRNA(thr) + 2 L-tryptophanyl-tRNA(trp) + 2 L-tyrosyl-tRNA(tyr) + 17 L-valyl-tRNA(val) => 498 ADP + 666 H+ + mitothioredoxin + 498 Pi + 11 tRNA(ala) + 9 tRNA(arg) + 4 tRNA(asn) + 12 tRNA(asp) + 3 tRNA(cys) + 10 tRNA(gln) + 6 tRNA(glu) + 10 tRNA(gly) + 3 tRNA(his) + 9 tRNA(ile) + 15 tRNA(leu) + 11 tRNA(lys) + 4 tRNA(met) + 6 tRNA(phe) + 12 tRNA(pro) + 8 tRNA(ser) + 12 tRNA(thr) + 2 tRNA(trp) + 2 tRNA(tyr) + 17 tRNA(val) in the cytosol. MAR05168, no gene assigned. PMID 10591208, 12032145, 12080052, 15461802, 15489334, 16195549. Closed in the default model.
- 855 ATP + 21 glycyl-tRNA(gly) + 856 H2O + 21 L-alanyl-tRNA(ala) + 20 L-arginyl-tRNA(arg) + 11 L-asparaginyl-tRNA(asn) + 10 L-aspartyl-tRNA(asp) + 5 L-cysteinyl-tRNA(cys) + 17 L-glutaminyl-tRNA(gln) + 22 L-glutamyl-tRNA(glu) + 6 L-histidyl-tRNA(his) + 10 L-isoleucyl-tRNA(ile) + 31 L-leucyl-tRNA(leu) + 19 L-lysyl-tRNA(lys) + 12 L-methionyl-tRNA(met) + 6 L-phenylalanyl-tRNA(phe) + 12 L-prolyl-tRNA(pro) + 20 L-seryl-tRNA(ser) + 12 L-threonyl-tRNA(thr) + 5 L-tryptophanyl-tRNA(trp) + 4 L-tyrosyl-tRNA(tyr) + 21 L-valyl-tRNA(val) => 855 ADP + 1147 H+ + 855 Pi + STAR + 21 tRNA(ala) + 20 tRNA(arg) + 11 tRNA(asn) + 10 tRNA(asp) + 5 tRNA(cys) + 17 tRNA(gln) + 22 tRNA(glu) + 21 tRNA(gly) + 6 tRNA(his) + 10 tRNA(ile) + 31 tRNA(leu) + 19 tRNA(lys) + 12 tRNA(met) + 6 tRNA(phe) + 12 tRNA(pro) + 20 tRNA(ser) + 12 tRNA(thr) + 5 tRNA(trp) + 4 tRNA(tyr) + 21 tRNA(val) in the cytosol. MAR05169, no gene assigned. Closed in the default model.
- 579 ATP + 13 glycyl-tRNA(gly) + 580 H2O + 10 L-alanyl-tRNA(ala) + 4 L-arginyl-tRNA(arg) + 3 L-asparaginyl-tRNA(asn) + 9 L-aspartyl-tRNA(asp) + 8 L-cysteinyl-tRNA(cys) + 4 L-glutaminyl-tRNA(gln) + 11 L-glutamyl-tRNA(glu) + 3 L-histidyl-tRNA(his) + 12 L-isoleucyl-tRNA(ile) + 28 L-leucyl-tRNA(leu) + 11 L-lysyl-tRNA(lys) + 4 L-methionyl-tRNA(met) + 5 L-phenylalanyl-tRNA(phe) + 19 L-prolyl-tRNA(pro) + 20 L-seryl-tRNA(ser) + 10 L-threonyl-tRNA(thr) + 3 L-tryptophanyl-tRNA(trp) + 4 L-tyrosyl-tRNA(tyr) + 12 L-valyl-tRNA(val) => 579 ADP + GM2A + 767 H+ + 579 Pi + 10 tRNA(ala) + 4 tRNA(arg) + 3 tRNA(asn) + 9 tRNA(asp) + 8 tRNA(cys) + 4 tRNA(gln) + 11 tRNA(glu) + 13 tRNA(gly) + 3 tRNA(his) + 12 tRNA(ile) + 28 tRNA(leu) + 11 tRNA(lys) + 4 tRNA(met) + 5 tRNA(phe) + 19 tRNA(pro) + 20 tRNA(ser) + 10 tRNA(thr) + 3 tRNA(trp) + 4 tRNA(tyr) + 12 tRNA(val) in the cytosol. MAR05170, no gene assigned. Closed in the default model.
- 975 ATP + 28 glycyl-tRNA(gly) + 976 H2O + 38 L-alanyl-tRNA(ala) + 23 L-arginyl-tRNA(arg) + 5 L-asparaginyl-tRNA(asn) + 14 L-aspartyl-tRNA(asp) + 6 L-cysteinyl-tRNA(cys) + 7 L-glutaminyl-tRNA(gln) + 15 L-glutamyl-tRNA(glu) + 10 L-histidyl-tRNA(his) + 6 L-isoleucyl-tRNA(ile) + 37 L-leucyl-tRNA(leu) + 14 L-lysyl-tRNA(lys) + 14 L-methionyl-tRNA(met) + 10 L-phenylalanyl-tRNA(phe) + 26 L-prolyl-tRNA(pro) + 25 L-seryl-tRNA(ser) + 10 L-threonyl-tRNA(thr) + 3 L-tryptophanyl-tRNA(trp) + 14 L-tyrosyl-tRNA(tyr) + 20 L-valyl-tRNA(val) => 975 ADP + apocytochrome-C + 1308 H+ + 975 Pi + 38 tRNA(ala) + 23 tRNA(arg) + 5 tRNA(asn) + 14 tRNA(asp) + 6 tRNA(cys) + 7 tRNA(gln) + 15 tRNA(glu) + 28 tRNA(gly) + 10 tRNA(his) + 6 tRNA(ile) + 37 tRNA(leu) + 14 tRNA(lys) + 14 tRNA(met) + 10 tRNA(phe) + 26 tRNA(pro) + 25 tRNA(ser) + 10 tRNA(thr) + 3 tRNA(trp) + 14 tRNA(tyr) + 20 tRNA(val) in the cytosol. MAR05171, no gene assigned. Closed in the default model.
- 1050 ATP + 18 glycyl-tRNA(gly) + 1051 H2O + 22 L-alanyl-tRNA(ala) + 12 L-arginyl-tRNA(arg) + 12 L-asparaginyl-tRNA(asn) + 26 L-aspartyl-tRNA(asp) + 6 L-cysteinyl-tRNA(cys) + 14 L-glutaminyl-tRNA(gln) + 15 L-glutamyl-tRNA(glu) + 9 L-histidyl-tRNA(his) + 12 L-isoleucyl-tRNA(ile) + 39 L-leucyl-tRNA(leu) + 18 L-lysyl-tRNA(lys) + 8 L-methionyl-tRNA(met) + 20 L-phenylalanyl-tRNA(phe) + 15 L-prolyl-tRNA(pro) + 31 L-seryl-tRNA(ser) + 25 L-threonyl-tRNA(thr) + 7 L-tryptophanyl-tRNA(trp) + 13 L-tyrosyl-tRNA(tyr) + 28 L-valyl-tRNA(val) => 1050 ADP + glycogenin + 1389 H+ + 1050 Pi + 22 tRNA(ala) + 12 tRNA(arg) + 12 tRNA(asn) + 26 tRNA(asp) + 6 tRNA(cys) + 14 tRNA(gln) + 15 tRNA(glu) + 18 tRNA(gly) + 9 tRNA(his) + 12 tRNA(ile) + 39 tRNA(leu) + 18 tRNA(lys) + 8 tRNA(met) + 20 tRNA(phe) + 15 tRNA(pro) + 31 tRNA(ser) + 25 tRNA(thr) + 7 tRNA(trp) + 13 tRNA(tyr) + 28 tRNA(val) in the cytosol. MAR05172, no gene assigned. PMID 10395894, 10721716, 15489334, 8602861, 8661012. Closed in the default model.
- 1425 ATP + 32 glycyl-tRNA(gly) + 1426 H2O + 34 L-alanyl-tRNA(ala) + 22 L-arginyl-tRNA(arg) + 20 L-asparaginyl-tRNA(asn) + 22 L-aspartyl-tRNA(asp) + 10 L-cysteinyl-tRNA(cys) + 13 L-glutaminyl-tRNA(gln) + 31 L-glutamyl-tRNA(glu) + 16 L-histidyl-tRNA(his) + 25 L-isoleucyl-tRNA(ile) + 38 L-leucyl-tRNA(leu) + 35 L-lysyl-tRNA(lys) + 7 L-methionyl-tRNA(met) + 21 L-phenylalanyl-tRNA(phe) + 20 L-prolyl-tRNA(pro) + 43 L-seryl-tRNA(ser) + 25 L-threonyl-tRNA(thr) + 9 L-tryptophanyl-tRNA(trp) + 17 L-tyrosyl-tRNA(tyr) + 35 L-valyl-tRNA(val) => 1425 ADP + 1904 H+ + LPL + 1425 Pi + 34 tRNA(ala) + 22 tRNA(arg) + 20 tRNA(asn) + 22 tRNA(asp) + 10 tRNA(cys) + 13 tRNA(gln) + 31 tRNA(glu) + 32 tRNA(gly) + 16 tRNA(his) + 25 tRNA(ile) + 38 tRNA(leu) + 35 tRNA(lys) + 7 tRNA(met) + 21 tRNA(phe) + 20 tRNA(pro) + 43 tRNA(ser) + 25 tRNA(thr) + 9 tRNA(trp) + 17 tRNA(tyr) + 35 tRNA(val) in the cytosol. MAR05174, no gene assigned. Closed in the default model.
- 0.6 alanine + 0.377 arginine + 0.2881 asparagine + 0.359 aspartate + 0.145 cysteine + 0.386 glutamate + 0.322 glutamine + 0.538 glycine + 0.143 histidine + 0.324 isoleucine + 0.564 leucine + 0.57 lysine + 0.138 methionine + 0.219 phenylalanine + 0.313 proline + 0.43 serine + 0.386 threonine + 0.044 tryptophan + 0.182 tyrosine + 0.416 valine => [protein] in the cytosol. PROTEIN_BS, no gene assigned. Closed in the default model.

Genes: ALB, SERPINA3, SERPINA1, APOB, APOC1, APOC2, APOC3, FGA, PLG, F2, TFRC, APOE, BMP1

Subsystem: Protein assembly